Peptidoglycan biosynthesis in Limosilactobacillus fermentum
Subsystem of Lactobacillus fermentum strain S13 (Tjmoutinho/Lactobacillus), a genome-scale metabolic model of Limosilactobacillus fermentum. It holds 7 reactions and 5 genes.
The model file names no subsystems; reactions are grouped by the subsystem or pathway that their identifiers have in BiGG, VMH, KEGG or MetaCyc, so a group may be only a fragment of its pathway.

reaction | equation | compartment | EC | gene rule | PMID
rxn02009_c: UDP-N-acetylmuramoyl-L-alanyl-D-glutamate:L-lysine gamma-ligase (ADP-forming) | ATP + L-Lysine + UDP-N-acetylmuramoyl-L-alanyl-D-glutamate ⇌ ADP + Phosphate + H+ + UDP-N-acetylmuramoyl-L-alanyl-D-glutamyl-L-lysine | cytosol | 6.3.2.7 | 1613_._138_._peg_._454 | -
rxn03901_c: Undecaprenyl-diphosphate phosphohydrolase | H2O + Bactoprenyl diphosphate → Phosphate + 2 H+ + Undecaprenylphosphate | cytosol | 3.6.1.27 | 1613_._138_._peg_._1006 | -
rxn03903_c: UDPMurAc(oyl-L-Ala-D-gamma-Glu-L-Lys-D-Ala-D-Ala):undecaprenyl-phosphate phospho-N-acetylmuramoyl-pentapeptide-transferase | Undecaprenylphosphate + UDPMurAc(oyl-L-Ala-D-gamma-Glu-L-Lys-D-Ala-D-Ala) ⇌ UMP + MurAc(oyl-L-Ala-D-gamma-Glu-L-Lys-D-Ala-D-Ala)-diphospho- undecaprenol | cytosol | 2.7.8.13 | 1613_._138_._peg_._166 | -
rxn03904_c: UDP-N-acetylmuramoyl-L-alanyl-gamma-D-glutamyl-meso-2,6-diaminopimeloyl-D-alanyl-D-alanine:undecaprenyl-phosphate phospho-N-acetylmuramoyl-pentapeptide-transferase | Undecaprenylphosphate + UDP-N-acetylmuramoyl-L-alanyl-D-glutamyl-6-carboxy-L-lysyl-D-alanyl- D-alanine ⇌ UMP + Undecaprenyl-diphospho-N-acetylmuramoyl-L-alanyl-D-glutamyl-meso-2-6-diaminopimeloyl-D-alanyl-D-alanine | cytosol | 2.7.8.13 | 1613_._138_._peg_._166 | -
rxn03408_c: UDP-N-acetyl-D-glucosamine:undecaprenyl-diphospho-N-acetylmuramoyl-L-alanyl-gamma-D-glutamyl-meso-2,6-diaminopimeloyl-D-alanyl-D-alanine 4-beta-N-acetylglucosaminlytransferase | UDP-N-acetylglucosamine + Undecaprenyl-diphospho-N-acetylmuramoyl-L-alanyl-D-glutamyl-meso-2-6-diaminopimeloyl-D-alanyl-D-alanine ⇌ UDP + Undecaprenyl-diphospho-N-acetylmuramoyl--N-acetylglucosamine-L-ala-D-glu-meso-2-6-diaminopimeloyl-D-ala-D-ala | cytosol | 2.4.1.227 | 1613_._138_._peg_._164 | -
rxn03933_c: UDP-N-acetyl-D-glucosamine:N-acetyl-alpha-D-muramyl(oyl-L-Ala-gamma-D-Glu-L-Lys-D-Ala-D-Ala)-diphosphoundecaprenol 4-beta-N-acetylglucosaminlytransferase | UDP-N-acetylglucosamine + MurAc(oyl-L-Ala-D-gamma-Glu-L-Lys-D-Ala-D-Ala)-diphospho- undecaprenol ⇌ UDP + Undecaprenyl-diphospho-N-acetylmuramoyl-(N-acetylglucosamine)-L-alanyl-gamma-D-glutamyl-L-lysyl-D-alanyl-D-alanine | cytosol | 2.4.1.227 | 1613_._138_._peg_._164 | -
rxn03407_c: Undecaprenyl-diphospho-N-acetylmuramoyl-(N-acetylglucosamine)-L-alanyl-gamma-D-glutamyl-L-lysyl-D-alanyl-D-alanine:ammonia ligase (ADP-forming) | ATP + NH3 + Undecaprenyl-diphospho-N-acetylmuramoyl-(N-acetylglucosamine)-L-alanyl-gamma-D-glutamyl-L-lysyl-D-alanyl-D-alanine → ADP + Phosphate + H+ + Undecaprenyl-diphospho-N-acetylmuramoyl-(N-acetylglucosamine)-L-alanyl-D-isoglutaminyl-L-lysyl-D-alanyl-D-alanine | cytosol | 6.3.5.- | 1613_._138_._peg_._447 | -

Genes: 1613_._138_._peg_._164, 1613_._138_._peg_._166, 1613_._138_._peg_._454, 1613_._138_._peg_._447, 1613_._138_._peg_._1006